One subsystem of Zm_model_april_29_anaerobic_GF_2026 (nnguyen3/Zmobilis-OptKnock), a genome-scale metabolic model of Zymomonas mobilis subsp. mobilis ZM4 = ATCC 31821: 8 reactions and 12 genes.

- Acetate + ATP + Coenzyme A -> Acetyl-CoA + Diphosphate + AMP in the cytosol. Acetyl-CoA synthetase (EC 6.2.1.1), encoded by ZMO1_ZMO0704.
- Nicotinamide adenine dinucleotide + Coenzyme A + Acetaldehyde <-> H+ + Acetyl-CoA + Nicotinamide adenine dinucleotide - reduced in the cytosol. Acetaldehyde dehydrogenase (acetylating) (EC 1.2.1.10), encoded by ZMO1_ZMO166.
- Acetyl-CoA + Phosphate <-> Acetyl phosphate + Coenzyme A in the cytosol. Phosphotransacetylase (EC 2.3.1.8), no gene assigned.
- 2 Flavodoxin semi oxidized + Pyruvate + Coenzyme A <-> 2 Flavodoxin reduced + H+ + Acetyl-CoA + CO2 in the cytosol. Pyruvate synthase, no gene assigned.
- Nicotinamide adenine dinucleotide + Ethanol <-> H+ + Nicotinamide adenine dinucleotide - reduced + Acetaldehyde in the cytosol. Alcohol dehydrogenase (ethanol) (EC 1.1.1.1, 1.1.1.71), encoded by ZMO1_ZMO1596 or ZMO1_ZMO1722 or ZMO1_ZMO1236 or ZMO1_ZMO1771 or ZMO1_ZMOp33x021.
- H+ + Oxaloacetate -> Pyruvate + CO2 in the cytosol. Oxaloacetate decarboxylase (EC 1.1.1.38, 1.1.1.40, 4.1.1.3), encoded by ZMO1_ZMO0997.
- Pyruvate + Coenzyme A -> Acetyl-CoA + Formate in the cytosol. Pyruvate formate lyase (EC 2.3.1.54), encoded by ZMO1_ZMO1570 or ZMO1_ZMO1569.
- H+ + Formate -> Hydrogen + CO2 in the cytosol. Formate-hydrogen lyase, encoded by ZMO1_ZMO2028 and ZMO1_ZMO0220. Closed in the default model.

Genes: ZMO1_ZMO166, ZMO1_ZMO0704, ZMO1_ZMO1570, ZMO1_ZMO1569, ZMO1_ZMO1596, ZMO1_ZMO1722, ZMO1_ZMO1236, ZMO1_ZMO1771, ZMO1_ZMOp33x021, ZMO1_ZMO0997, ZMO1_ZMO2028, ZMO1_ZMO0220

Subsystem: Pyruvate Metabolism